One subsystem of 243273.25 (emmamglass/PATHGENN), a genome-scale metabolic model of Mycoplasmoides genitalium G37: 5 reactions and 1 gene.
The model file names no subsystems; reactions are grouped by the subsystem or pathway that their identifiers have in BiGG, VMH, KEGG or MetaCyc, so a group may be only a fragment of its pathway.
Gene identifiers with a prefix, such as dex:HWD60_13890, appear to be sequence matches in KEGG and can belong to other species.

reaction | equation | compartment | EC | gene rule | PMID
(S)-3-Hydroxyisobutyryl-CoA hydro-lyase | Methacrylyl-CoA + H2O <=> (S)-3-Hydroxyisobutyryl-CoA | cytosol | 4.2.1.17 | dex:HWD60_13890 | -
Unsaturated Acyl-Coa Hydratase | 2-methyl-3-hydroxy-butyryl-CoA <=> Tiglyl-CoA + H2O | cytosol | 4.2.1.17 | dex:HWD60_13890 | -
3-Methylbutanoyl-CoA:(acceptor) 2,3-oxidoreductase | Isovaleryl-CoA + FAD <=> Dimethylacryloyl-CoA + FADH2 | cytosol | 1.3.8.4, 1.3.99.10, 1.3.99.3 | - | -
Enoyl-Coa Hydratase, 3-Hydroxyisovaleryl-Coa Forming | Dimethylacryloyl-CoA + H2O <=> 3-Hydroxyisovaleryl-CoA | cytosol | 4.2.1.17 | dex:HWD60_13890 | -
L-leucine:NAD+ oxidoreductase(deaminating) | L-Leucine + H2O + NAD <=> 4MOP + NADH + NH3 + H+ | cytosol | 1.4.1.9 | - | -

Subsystem: Valine, leucine and isoleucine degradation